Clostridioides_4 (cgj-tang/MAMBO_MCMC_run), a genome-scale metabolic model of Clostridioides difficile BI1: subsystems with one or two reactions
The model file names no subsystems; reactions are grouped by the subsystem or pathway that their identifiers have in BiGG, VMH, KEGG or MetaCyc, so a group may be only a fragment of its pathway.

Biosynthesis of siderophore group nonribosomal peptides
1. Isochorismate pyruvate-hydrolase, EC 3.3.2.1
   H2O + Isochorismate → Pyruvate + 2,3-Dihydroxy-2,3-dihydrobenzoate  (cytosol_0)
   Genes: fig|699034.5.peg.1368
2. isochorismate pyruvate lyase salicylate forming, EC 4.2.99.21
   Isochorismate → Pyruvate + SALC  (cytosol_0)
   Genes: fig|699034.5.peg.302

thiocyanate degradation II
1. thiocyanate aminohydrolase, EC 3.5.5.8
   H2O + 2 H+ + Thiocyanate ⇌ NH3 + Carbonyl sulfide  (cytosol_0)
   Genes: fig|699034.5.peg.2078

Flavone and flavonol biosynthesis
1. UDP apiose apigenin 7 O beta D glucoside 2 O beta D apiofuranosyltransferase, EC 2.4.2.25
   UDP-apiose + Cosmetin ⇌ UDP + Apiin  (cytosol_0)
   Genes: fig|699034.5.peg.2811
2. S Adenosyl L methionine 5 7 4 trihydroxyflavone 4 O methyltransferase, EC 2.1.1.75
   S-Adenosyl-L-methionine + Apigenin ⇌ S-Adenosyl-homocysteine + H+ + Acacetin  (cytosol_0)
   Genes: fig|699034.5.peg.199

S-adenosyl-L-methionine cycle I
1. S ribosylhomocysteine lyase, EC 4.4.1.21
   S-Ribosylhomocysteine → Homocysteine + 4-5-dihydroxy-2-3-pentanedione  (cytosol_0)
   Genes: fig|699034.5.peg.3623

superpathway of purines degradation in plants
1. Guanosine aminohydrolase, EC 3.5.4.15
   H2O + H+ + Guanosine ⇌ NH3 + Xanthosine  (cytosol_0)
   Genes: fig|699034.5.peg.1504

Ethylbenzene degradation
1. 2-Hydroxy-6-oxo-octa-2,4-dienoate acylhydrolase, EC 3.7.1.-
   H2O + 2-Hydroxy-6-oxo-octa-2,4-dienoate ⇌ H+ + Propionate + Oxopent-4-enoate  (cytosol_0)
   Genes: fig|699034.5.peg.3420

(aminomethyl)phosphonate degradation
1. diphosphate phosphohydrolase, EC 3.6.1.1
   H2O + PPi → 2 Phosphate + H+  (cytosol_0)
   Genes: fig|699034.5.peg.369

Phosphonate and phosphinate metabolism
1. CTP:ethanolamine-phosphate cytidylyltransferase, EC 2.7.7.14
   CTP + Ciliatine ⇌ PPi + H+ + CMPciliatine  (cytosol_0)
   Genes: fig|699034.5.peg.2528
2. (2-Aminoethyl)phosphonate:pyruvate aminotransferase, EC 2.6.1.37
   Pyruvate + Ciliatine ⇌ L-Alanine + Phosphonoacetaldehyde  (cytosol_0)
   Genes: fig|699034.5.peg.2867

Ascorbate and aldarate metabolism
1. galactarate hydro lyase 5 dehydro 4 deoxy D glucarate forming, EC 4.2.1.42
   D-Mucic acid → H2O + 5-Dehydro-4-deoxy-D-glucarate  (cytosol_0)
   Genes: fig|699034.5.peg.247
2. rxn07493, EC 2.7.7.-, 2.7.7.69
   Phosphate + H+ + GDP-L-galactose ⇌ GDP + L-Galactose 1-phosphate  (cytosol_0)
   Genes: fig|699034.5.peg.2471

pyruvate fermentation to opines
1. N D 1 carboxyethyl beta alanine NAD oxidoreductase beta alanine forming, EC 1.5.1.26
   H2O + NAD + beta-Alanopine ⇌ NADH + Pyruvate + H+ + beta-Alanine  (cytosol_0)
   Genes: (fig|699034.5.peg.2830) or (fig|699034.5.peg.2829) or (fig|699034.5.peg.61)

2-O-alpha-mannosyl-D-glycerate degradation
1. 2 O 6 phospho alpha D mannosyl D glycerate 6 phosphomannohydrolase, EC 3.2.1.170
   H2O + 2(alpha-D-Mannosyl-6-phosphate)-D-glycerate ⇌ H+ + Glycerate + D-mannose-6-phosphate  (cytosol_0)
   Genes: (fig|699034.5.peg.2572) or (fig|699034.5.peg.3055)

Carbon fixation pathways in prokaryotes
1. 3S citryl CoA oxaloacetate lyase acetyl CoA forming, EC 4.1.3.34
   (3S)-Citryl-CoA ⇌ Acetyl-CoA + Oxaloacetate + H+  (cytosol_0)
   Genes: fig|699034.5.peg.1391

Fatty Acid Degradation
1. Acetyl-CoA:acetyl-CoA C-acetyltransferase, EC 2.3.1.9
   2 Acetyl-CoA ⇌ CoA + Acetoacetyl-CoA  (cytosol_0)
   Genes: (fig|699034.5.peg.2933) or ((fig|699034.5.peg.2933) or (fig|699034.5.peg.2682) or (fig|699034.5.peg.987))
2. primary_alcohol:NAD+ oxidoreductase, EC 1.1.1.1, 1.1.1.71
   NAD + 1-Alcohol ⇌ NADH + H+ + RCHO  (cytosol_0)
   Genes: (fig|699034.5.peg.370) or (fig|699034.5.peg.3076) or (fig|699034.5.peg.2971) or (fig|699034.5.peg.2928)

Steroid biosynthesis
1. rxn07312, EC 2.1.1.41
   S-Adenosyl-L-methionine + Cycloartenol ⇌ S-Adenosyl-homocysteine + H+ + 24-Methylenecycloartanol  (cytosol_0)
   Genes: fig|699034.5.peg.60
2. S-Adenosyl-L-methionine:zymosterol C-methyltransferase, EC 2.1.1.41
   S-Adenosyl-L-methionine + Zymosterol ⇌ S-Adenosyl-homocysteine + H+ + Fecosterol  (cytosol_0)
   Genes: fig|699034.5.peg.60

Sphingolipid metabolism
1. Sphingomyelin cholinephosphohydrolase, EC 3.1.4.12
   H2O + Sphingomyelin ⇌ H+ + Ceramide + Phosphocholine  (cytosol_0)
   Genes: (fig|699034.5.peg.220) or (fig|699034.5.peg.675) or (fig|699034.5.peg.674)
2. Acylneuraminyl hydrolase, EC 3.2.1.18
   Neu5Ac + Cerebroside ⇌ H2O + GM4  (cytosol_0)
   Genes: (fig|699034.5.peg.812) or (fig|699034.5.peg.3107) or (fig|699034.5.peg.391)

Tropane, piperidine and pyridine alkaloid biosynthesis
1. rxn04561, EC 5.1.-.-
   Ecgonine ⇌ Pseudoecgonine  (cytosol_0)
   Genes: fig|699034.5.peg.425
2. acetyl-CoA:pseudotropine O-acetyltransferase, EC 2.3.1.186
   Acetyl-CoA + Pseudotropine ⇌ CoA + Acetylpseudotropine  (cytosol_0)
   Genes: (fig|699034.5.peg.701) or (fig|699034.5.peg.130) or (fig|699034.5.peg.2426)

fructan biosynthesis
1. sucrose sucrose 1 beta D fructosyltransferase, EC 2.4.1.99
   2 Sucrose ⇌ D-Glucose + 1F-beta-D-Fructosylsucrose  (cytosol_0)
   Genes: fig|699034.5.peg.3562

citrate lyase activation
1. ATP 3 dephospho CoA 5 triphosphoribosyltransferase, EC 2.4.2.52, 2.7.8.25
   ATP + Dephospho-CoA ⇌ Adenine + 2'-(5''-triphosphoribosyl)-3'-dephospho-CoA  (cytosol_0)
   Genes: (fig|699034.5.peg.2599) or (fig|699034.5.peg.3496)

Clavulanic acid biosynthesis
1. rxn03762, EC 2.5.1.66
   L-Arginine + Glyceraldehyde3-phosphate ⇌ Phosphate + H+ + L-N2-(2-Carboxyethyl)arginine  (cytosol_0)
   Genes: fig|699034.5.peg.142

acetyl-CoA fermentation to butanoate II
1. (S)-3-Hydroxybutanoyl-CoA:NADP+ oxidoreductase, EC 1.1.1.157, 1.1.1.36
   NADP + 3-Hydroxybutanoyl-CoA ⇌ NADPH + 2 H+ + Acetoacetyl-CoA  (cytosol_0)
   Genes: fig|699034.5.peg.986

Ether lipid metabolism
1. rxn07261, EC 2.7.8.1
   CMP + 2 H+ + Plasmenylethanolamine ⇌ CDPethanolamine + 1-Alkenyl-2-acylglycerol  (cytosol_0)
   Genes: fig|699034.5.peg.2661
2. CDPethanolamine 1 alkyl 2 acylglycerol ethanolaminephosphotransferase, EC 2.7.8.1
   CDPethanolamine + 1-Alkyl-2-acylglycerol ⇌ CMP + 2 H+ + 1-Alkyl-2-acylglycerophosphoethanolamine  (cytosol_0)
   Genes: fig|699034.5.peg.2661

Lipoic acid metabolism
1. ATP:lipoate adenylyltransferase, EC 2.7.7.63
   ATP + Lipoate ⇌ PPi + Lipoyl-AMP  (cytosol_0)
   Genes: (fig|699034.5.peg.720) or (fig|699034.5.peg.50) or (fig|699034.5.peg.1682)

Tyrosine metabolism
1. S-Adenosyl-L-methionine:tyramine N-methyltransferase, EC 2.1.1.27
   S-Adenosyl-L-methionine + Tyramine ⇌ S-Adenosyl-homocysteine + H+ + N-Methyltyramine  (cytosol_0)
   Genes: fig|699034.5.peg.3423
2. 3,4-Dihydroxyphenylethyleneglycol:NAD+ oxidoreductase, EC 1.1.1.1
   NAD + 3,4-Dihydroxyphenylethyleneglycol ⇌ NADH + H+ + 3,4-Dihydroxymandelaldehyde  (cytosol_0)
   Genes: (fig|699034.5.peg.370) or (fig|699034.5.peg.2928) or (fig|699034.5.peg.3076) or (fig|699034.5.peg.2971)

succinoglycan biosynthesis
1. UDP galactose:undecaprenyl-phosphate galactose phosphotransferase, EC 2.7.8.6
   UDP-galactose + Undecaprenylphosphate ⇌ UMP + alpha-D-Galactosyl-diphosphoundecaprenol  (cytosol_0)
   Genes: fig|699034.5.peg.2791

Aminobenzoate degradation
1. rxn07622, EC 3.7.1.-
   H2O + Dihydrophloroglucinol ⇌ H+ + 3-Hydroxy-5-oxohexanoate  (cytosol_0)
   Genes: fig|699034.5.peg.3420

Indole alkaloid biosynthesis
1. S Adenosyl L methionine 16 methoxy 2 3 dihydro 3 hydroxytabersonine N methyltransferase, EC 2.1.1.99
   S-Adenosyl-L-methionine + 16-Methoxy-2,3-dihydro-3-hydroxytabersonine ⇌ S-Adenosyl-homocysteine + H+ + Deacetoxyvindoline  (cytosol_0)
   Genes: fig|699034.5.peg.1459

DDT degradation
1. rxn06905, EC 3.7.1.-
   H2O + 6-Oxo-2-hydroxy-7-(4'-chlorophenyl)-3,8,8-trichloroocta-2E,4E,7E- trienoate ⇌ H+ + 2-(4'-Chlorophenyl)-3,3-dichloropropenoate + 2-Hydroxy-3-chloropenta-2,4-dienoate  (cytosol_0)
   Genes: fig|699034.5.peg.3420

superoxide radicals degradation
1. Superoxide:superoxide oxidoreductase, EC 1.15.1.1
   2 H+ + 2 O2- → O2 + H2O2  (cytosol_0)
   Genes: fig|699034.5.peg.1659

superpathway of chorismate metabolism
1. GTP 7,8-8,9-dihydrolase, EC 3.5.4.16
   H2O + GTP → Formate + H+ + 7,8-Dihydroneopterin 3'-triphosphate  (cytosol_0)
   Genes: (fig|699034.5.peg.1393) or (fig|699034.5.peg.1859)
2. 1,4-dihydroxy-2-naphthoate octaprenyltransferase, EC 2.5.1.74
   1-4-Dihydroxy-2-naphthoate + Farnesylfarnesylgeraniol → CO2 + PPi + 2-Demethylmenaquinol 8  (cytosol_0)
   Genes: unknown gene

Chloroalkane and chloroalkene degradation
1. trans-3-Chloro-2-propene-1-ol:NAD+ oxidoreductase, EC 1.1.1.1
   NAD + trans-3-Chloro-2-propene-1-ol ⇌ NADH + H+ + 3-Chloroallyl aldehyde  (cytosol_0)
   Genes: (fig|699034.5.peg.370) or (fig|699034.5.peg.2928) or (fig|699034.5.peg.3076) or (fig|699034.5.peg.2971)
2. cis-3-Chloro-2-propene-1-ol:NAD+ oxidoreductase, EC 1.1.1.1
   NAD + cis-3-Chloro-2-propene-1-ol ⇌ NADH + H+ + cis-3-Chloroallyl aldehyde  (cytosol_0)
   Genes: (fig|699034.5.peg.370) or (fig|699034.5.peg.2928) or (fig|699034.5.peg.2971) or (fig|699034.5.peg.3076)

rubber biosynthesis
1. Farnesyl diphosphate Isopentenyl diphosphate farnesyl cistransferase, EC 2.5.1.-
   Isopentenyldiphosphate + Farnesyldiphosphate → PPi + H+ + trans,trans,cis-Geranylgeranyl diphosphate  (cytosol_0)
   Genes: (fig|699034.5.peg.2770) or (fig|699034.5.peg.2137)

Biotin metabolism
1. N6-D-Biotinyl-L-lysine amidohydrolase, EC 3.5.1.12
   H2O + Biocytin ⇌ L-Lysine + BIOT  (cytosol_0)
   Genes: (fig|699034.5.peg.330) or (fig|699034.5.peg.2080) or (fig|699034.5.peg.3199)

sophoraflavanone G biosynthesis
1. dimethylallyl-diphosphate:leachianone-G 2''-dimethylallyltransferase, EC 2.5.1.71
   DMAPP + Leachianone G ⇌ PPi + H+ + Sophoraflavanone G  (cytosol_0)
   Genes: fig|699034.5.peg.1974

galactitol degradation
1. galactitol-1-phosphate:NAD+ oxidoreductase, EC 1.1.1.251
   NAD + Galactitol 1-phosphate ⇌ NADH + L-Tagatose 6-phosphate  (cytosol_0)
   Genes: (fig|699034.5.peg.2276) or (fig|699034.5.peg.2315) or (fig|699034.5.peg.470) or (fig|699034.5.peg.2314)

molybdenum cofactor biosynthesis
1. ATP phosphohydrolase molybdate importing, EC 3.6.3.29, 3.A.1.8.-
   H2O [cytosol_0] + ATP [cytosol_0] + Molybdate [extracellular_0] → ADP [cytosol_0] + Phosphate [cytosol_0] + H+ [cytosol_0] + Molybdate [cytosol_0]
   Genes: fig|699034.5.peg.862

Tryptophan metabolism
1. rxn03366, EC 1.2.1.-
   H2O + NADP + 5-(2'-Formylethyl)-4,6-dihydroxypicolinate ⇌ NADPH + 2 H+ + 5-(2'-Carboxyethyl)-4,6-dihydroxypicolinate  (cytosol_0)
   Genes: fig|699034.5.peg.3250
2. rxn03365, EC 1.2.1.-
   H2O + NAD + 5-(2'-Formylethyl)-4,6-dihydroxypicolinate ⇌ NADH + 2 H+ + 5-(2'-Carboxyethyl)-4,6-dihydroxypicolinate  (cytosol_0)
   Genes: fig|699034.5.peg.3250

superpathway of phospholipid biosynthesis II (plants)
1. CTP:N-methylethanolamine-phosphate cytidylyltransferase, EC 2.7.7.57
   CTP + N-Methylethanolamine phosphate ⇌ PPi + CDP-N-methylethanolamine  (cytosol_0)
   Genes: fig|699034.5.peg.51

ATP biosynthesis
1. F1 ATPase, EC 3.6.3.14, 7.1.2.2
   ADP [cytosol_0] + Phosphate [cytosol_0] + 4 H+ [extracellular_0] ⇌ H2O [cytosol_0] + ATP [cytosol_0] + 3 H+ [cytosol_0]
   Genes: (fig|699034.5.peg.3485) and (fig|699034.5.peg.3483) and unknown gene and (fig|699034.5.peg.3492) and unknown gene and (fig|699034.5.peg.3484) and unknown gene and (fig|699034.5.peg.3487) and (fig|699034.5.peg.3486)

adenosylcobalamin biosynthesis II (aerobic)
1. S-adenosyl-L-methionine:uroporphyrinogen-III C-methyltransferase, EC 2.1.1.107
   S-Adenosyl-L-methionine + UroporphyrinogenIII ⇌ S-Adenosyl-homocysteine + H+ + Precorrin 1  (cytosol_0)
   Genes: fig|699034.5.peg.3415
2. S-adenosyl-L-methionine:precorrin-1 C-methyltransferase, EC 2.1.1.107
   S-Adenosyl-L-methionine + Precorrin 1 ⇌ S-Adenosyl-homocysteine + Precorrin 2  (cytosol_0)
   Genes: fig|699034.5.peg.3415

D-Alanine metabolism
1. alanine racemase, EC 5.1.1.1
   L-Alanine ⇌ D-Alanine  (cytosol_0)
   Genes: ((fig|699034.5.peg.1656) or (fig|699034.5.peg.3479)) or ((fig|699034.5.peg.2026) or (fig|699034.5.peg.2253))
2. D-AlanineD-Alanine ligase (ADP-forming), EC 6.3.2.4
   ATP + 2 D-Alanine → ADP + Phosphate + H+ + Ala-Ala  (cytosol_0)
   Genes: unknown gene

Dioxin degradation
1. 2-Hydroxy-6-oxo-(2'-aminophenyl)-hexa-2,4-dienoate benzoylhydrolase, EC 3.7.1.-, 3.7.1.13
   H2O + 2-Hydroxy-6-oxo-(2'-aminophenyl)-hexa-2,4-dienoate ⇌ H+ + Anthranilate + Oxopent-4-enoate  (cytosol_0)
   Genes: fig|699034.5.peg.3420

Penicillin and cephalosporin biosynthesis
1. Penicillin hydrolase, EC 3.5.2.6
   H2O + Penam ⇌ H+ + Penicilloic acid  (cytosol_0)
   Genes: (fig|699034.5.peg.593) or (fig|699034.5.peg.1413)
2. rxn02896, EC 5.1.1.17
   Isopenicillin N ⇌ Penicillin N  (cytosol_0)
   Genes: fig|699034.5.peg.3263

Caprolactam degradation
1. Cyclohexylamine:oxygen oxidoreductase (deaminating), EC 1.4.3.12
   H2O + O2 + Cyclohexanamine ⇌ NH3 + H2O2 + Cyclohexanone  (cytosol_0)
   Genes: fig|699034.5.peg.2362

Lipopolysaccharide biosynthesis
1. CTP:3-deoxy-D-manno-octulosonate cytidylyltransferase, EC 2.7.7.38
   CTP + KDO → PPi + H+ + CMP-KDO  (cytosol_0)
   Genes: fig|699034.5.peg.2136

superpathway of methylglyoxal degradation
1. D-lactate dehydrogenase, EC 1.1.-.-, 1.1.2.4, 1.1.5.-
   D-Lactate + Ubiquinone-8 → Pyruvate + Ubiquinol-8  (cytosol_0)
   Genes: fig|699034.5.peg.396

aerobic respiration I (cytochrome c)
1. dihydronicotinamide adenine dinucleotide coenzyme Q reductase, EC 1.6.5.2, 1.6.5.3, 1.6.5.9
   NADH + H+ + Ubiquinone-8 → NAD + Ubiquinol-8  (cytosol_0)
   Genes: (fig|699034.5.peg.1835) or (fig|699034.5.peg.2542)

Xylene degradation
1. 2-Hydroxy-6-oxo-7-methylocta-2,4-dienoate acylhydrolase, EC 3.7.1.-
   H2O + 2-Hydroxy-6-oxo-7-methylocta-2,4-dienoate ⇌ H+ + Oxopent-4-enoate + Isobutyrate  (cytosol_0)
   Genes: fig|699034.5.peg.3420
2. 2-hydroxymuconic semi-aldehyde (m-xylene), EC 3.7.1.-
   Acetate + H+ + Oxopent-4-enoate ⇌ H2O + 2-Hydroxy-6-oxo-hept-2,4-dienoate  (cytosol_0)
   Genes: fig|699034.5.peg.3420

acetoin degradation
1. acetyl CoA acetoin O acetyltransferase, EC 2.3.1.190
   NAD + CoA + ACTN ⇌ NADH + Acetyl-CoA + H+ + Acetaldehyde  (cytosol_0)
   Genes: (fig|699034.5.peg.40) and (fig|699034.5.peg.42) and (fig|699034.5.peg.43) and (fig|699034.5.peg.41)

Carotenoid biosynthesis
1. violaxanthin-neoxanthin isomerase (epoxide-opening), EC 5.3.99.9
   Violaxanthin ⇌ Neoxanthin  (cytosol_0)
   Genes: fig|699034.5.peg.1853
2. violaxanthin neoxanthin isomerase epoxide opening, EC 5.3.99.9
   9'-cis-Neoxanthin ⇌ 9-cis-Violaxanthin  (cytosol_0)
   Genes: fig|699034.5.peg.1853

ophiobolin F biosynthesis
1. geranylgeranyl diphosphate isopentenyl diphosphate transtransferase, EC 2.5.1.81
   Isopentenyldiphosphate + Geranylgeranyl diphosphate → PPi + H+ + pendp  (cytosol_0)
   Genes: fig|699034.5.peg.3301

Valine, leucine and isoleucine degradation
1. acetyl CoA propanoyl CoA 2 C acetyltransferase, EC 2.3.1.16, 2.3.1.9
   Acetyl-CoA + Propionyl-CoA ⇌ CoA + 2-Methylacetoacetyl-CoA  (cytosol_0)
   Genes: fig|699034.5.peg.2933

Selenocompound metabolism
1. ATP:selenide, water phosphotransferase, EC 2.7.9.3
   H2O + ATP + Selenide ⇌ Phosphate + AMP + 2 H+ + Selenophosphate  (cytosol_0)
   Genes: (fig|699034.5.peg.2500) or (fig|699034.5.peg.140)

Metabolism of xenobiotics by cytochrome P450
1. Trichloroethanol:NAD+ oxidoreductase, EC 1.1.1.1
   NADH + H+ + Chloral hydrate ⇌ H2O + NAD + Trichloroethanol  (cytosol_0)
   Genes: (fig|699034.5.peg.2928) or (fig|699034.5.peg.2971) or (fig|699034.5.peg.3076) or (fig|699034.5.peg.370)

Glycosphingolipid biosynthesis - ganglio series
1. CMP N acetylneuraminate alpha N acetylneuraminyl 2 3 beta D galactoside alpha 2 8 N acetylneuraminyltransferase, EC 2.4.99.8
   CMP-N-acetylneuraminate + GM3 ⇌ CMP + H+ + GD3  (cytosol_0)
   Genes: fig|699034.5.peg.1122

Retinol metabolism
1. Retinol:NAD+ oxidoreductase, EC 1.1.1.1, 1.1.1.105
   NAD + Retinol ⇌ NADH + H+ + Retinal  (cytosol_0)
   Genes: (fig|699034.5.peg.2928) or (fig|699034.5.peg.3076) or (fig|699034.5.peg.2971) or (fig|699034.5.peg.370)

Zeatin biosynthesis
1. 2-Isopentenyl-diphosphate:ATP delta2-isopentenyltransferase, EC 2.5.1.-, 2.5.1.112
   ATP + DMAPP ⇌ PPi + H+ + Isopentenyl-ATP  (cytosol_0)
   Genes: fig|699034.5.peg.1394
2. 2-Isopentenyl-diphosphate:ADP delta2-isopentenyltransferase, EC 2.5.1.-, 2.5.1.112
   ADP + DMAPP ⇌ PPi + H+ + Isopentenyl-ADP  (cytosol_0)
   Genes: fig|699034.5.peg.1394

long-chain fatty acid activation
1. acyl coenzyme A ligase, EC 6.2.1.3
   ATP + CoA + ocdca → PPi + AMP + H+ + strcoa  (cytosol_0)
   Genes: fig|699034.5.peg.2932
2. acyl coenzyme A ligase, EC 6.2.1.3
   ATP + CoA + Myristic acid → PPi + AMP + H+ + Myristoyl-CoA  (cytosol_0)
   Genes: fig|699034.5.peg.2932

vicianin bioactivation
1. rxn02604, EC 3.2.1.119
   Mandelonitrile + Vicianose ⇌ H2O + (R)-Vicianin  (cytosol_0)
   Genes: (fig|699034.5.peg.1270) or (fig|699034.5.peg.2514) or (fig|699034.5.peg.3023) or (fig|699034.5.peg.858)

L-lysine biosynthesis V
1. rxn04658, EC 1.2.1.-
   NADPH + H+ + N2-Acetyl-L-aminoadipyl-delta-phosphate → NADP + Phosphate + N2-Acetyl-L-aminoadipate semialdehyde  (cytosol_0)
   Genes: fig|699034.5.peg.3250

Sesquiterpenoid and triterpenoid biosynthesis
1. 2E 6E farnesyl diphosphate lyase 3E 6E alpha farnesene forming, EC 4.2.3.46
   Farnesyldiphosphate ⇌ PPi + H+ + alpha-Farnesene  (cytosol_0)
   Genes: fig|699034.5.peg.1873

arsenic detoxification (mammals)
1. arsenite transporter via uniport
   Arsenite [cytosol_0] ⇌ Arsenite [extracellular_0]
   Genes: fig|699034.5.peg.1727

sedoheptulose bisphosphate bypass
1. ATP:Sedoheptulose 7-phosphate 1-phosphotransferase, EC 2.7.1.11
   ATP + Sedoheptulose7-phosphate ⇌ ADP + H+ + Sedoheptulose 1,7-bisphosphate  (cytosol_0)
   Genes: fig|699034.5.peg.3390

Polyketide sugar unit biosynthesis
1. dTDP-4-amino-4,6-dideoxy-D-glucose ammonia-lyase(dTDP-3-oxo-4,6-dideoxy-D-glucose-forming), EC 4.3.1.-
   dTDP-4-amino-4,6-dideoxy-D-glucose ⇌ NH3 + dTDP-3-oxo-4,6-dideoxy-D-glucose  (cytosol_0)
   Genes: (fig|699034.5.peg.267) or (fig|699034.5.peg.508)

L-cysteine degradation III
1. 3-mercaptopyruvate:cyanide sulfurtransferase, EC 2.8.1.2
   HCN + Mercaptopyruvate ⇌ Pyruvate + H+ + Thiocyanate  (cytosol_0)
   Genes: fig|699034.5.peg.324

Monoterpenoid biosynthesis
1. geranyl-diphosphate diphosphate-lyase [(3R)-linalool-forming], EC 4.2.3.26
   H2O + Geranyldiphosphate ⇌ PPi + H+ + Linalool  (cytosol_0)
   Genes: fig|699034.5.peg.1064

2'-deoxymugineic acid phytosiderophore biosynthesis
1. S adenosyl L methionine S adenosyl L methionine 3 amino 3 carboxypropyltransferase, EC 2.5.1.43
   3 S-Adenosyl-L-methionine ⇌ 4 H+ + 3 5-Methylthioadenosine + Nicotianamine  (cytosol_0)
   Genes: fig|699034.5.peg.1620

L-leucine degradation I
1. 4 methyl 2 oxopentanoate NAD oxidoreductase CoA mehtylpropanoylating, EC 1.2.1.25
   NAD + CoA + 4MOP → NADH + CO2 + Isovaleryl-CoA  (cytosol_0)
   Genes: unknown gene

poly(ribitol phosphate) wall teichoic acid biosynthesis I (B. subtilis)
1. UDP N acetyl D mannosamine N acetyl beta D glucosaminyldiphosphoundecaprenol beta 1 4 N acetylmannosaminyltransferase, EC 2.4.1.187
   UDP-N-acetyl-D-mannosamine + Undecaprenyl diphospho N-acetyl-glucosamine → UDP + N-Acetyl-beta-D-mannosaminyl-1,4-N-acetyl-D- glucosaminyldiphosphoundecaprenol  (cytosol_0)
   Genes: unknown gene

L-isoleucine degradation I
1. S 3 methyl 2 oxopentanoate NAD 2 oxidoreductase CoA methylbutanoylating, EC 1.2.1.-, 1.2.1.25
   NAD + CoA + 3MOP → NADH + CO2 + 2-Methylbutyryl-CoA  (cytosol_0)
   Genes: unknown gene

enterobacterial common antigen biosynthesis
1. UDP N acetyl D glucosamine undecaprenyl phosphate N acetyl D glucosamine phosphotransferase, EC 2.7.8.33
   UDP-N-acetylglucosamine + Undecaprenylphosphate → UMP + Undecaprenyl diphospho N-acetyl-glucosamine  (cytosol_0)
   Genes: unknown gene